# Glycerophospholipid metabolism - Campylobacter jejuni subsp. jejuni IA3902
KEGG pathway cji00564
Organism: Campylobacter jejuni subsp. jejuni IA3902 (Prokaryotes > Bacteria > Campylobacterota > Campylobacter)
The steps and any description are KEGG's general ones. This genome's genes are matched to them by orthology.
Class: Metabolism > Lipid metabolism

Phosphatidylethanolamine (PE) biosynthesis, PA => PS => PE (module M00093, complete in this genome):
Step 1: Phosphatidate => CDP-diacylglycerol. CTP + Phosphatidate <=> Diphosphate + CDP-diacylglycerol (R01799, EC 2.7.7.41). Catalysed by phosphatidate cytidylyltransferase: cdsA (CJSA_1282).
Step 2: CDP-diacylglycerol => Phosphatidylserine. CDP-diacylglycerol + L-Serine <=> CMP + Phosphatidylserine (R01800, EC 2.7.8.8). Catalysed by CDP-diacylglycerol---serine O-phosphatidyltransferase: pssA (CJSA_1056).
Step 3: Phosphatidylserine => Phosphatidylethanolamine. Phosphatidylserine <=> Phosphatidylethanolamine + CO2 (R02055, EC 4.1.1.65). Catalysed by phosphatidylserine decarboxylase: CJSA_1057, psd (CJSA_0802).

Further reactions:
- 1,2-Diacyl-sn-glycerol => Phosphatidate. ATP + 1,2-Diacyl-sn-glycerol <=> ADP + Phosphatidate (R02240, EC 2.7.1.107). Catalysed by diacylglycerol kinase (ATP): dgkA (CJSA_0234).
- Phosphatidylcholine => 1-Acyl-sn-glycero-3-phosphocholine. Phosphatidylcholine + H2O <=> 1-Acyl-sn-glycero-3-phosphocholine + Fatty acid (R01315, EC 3.1.1.4). Catalysed by phospholipase A1/A2: pldA (CJSA_1286).
- Phosphatidylcholine => 2-Acyl-sn-glycero-3-phosphocholine. Phosphatidylcholine + H2O <=> 2-Acyl-sn-glycero-3-phosphocholine + Fatty acid (R01316, EC 3.1.1.32). Catalysed by phospholipase A1/A2: pldA.
- sn-Glycerol 3-phosphate <=> Glycerone phosphate. sn-Glycerol 3-phosphate + NAD+ <=> Glycerone phosphate + NADH + H+ (R00842, EC 1.1.1.94). Catalysed by glycerol-3-phosphate dehydrogenase (NAD(P)+): gpsA (CJSA_1134).
- 1-Acyl-sn-glycerol 3-phosphate => Phosphatidate. Phosphatidate + CoA <=> 1-Acyl-sn-glycerol 3-phosphate + Acyl-CoA (R02241, EC 2.3.1.51). Catalysed by 1-acyl-sn-glycerol-3-phosphate acyltransferase: plsC (CJSA_0486).
- sn-Glycerol 3-phosphate <=> Glycerone phosphate. sn-Glycerol 3-phosphate + NADP+ <=> Glycerone phosphate + NADPH + H+ (R00844, EC 1.1.1.94). Catalysed by glycerol-3-phosphate dehydrogenase (NAD(P)+): gpsA.
- sn-Glycerol 3-phosphate => 1-Acyl-sn-glycerol 3-phosphate. Acyl phosphate + sn-Glycerol 3-phosphate <=> 1-Acyl-sn-glycerol 3-phosphate + Orthophosphate (R12241, EC 2.3.1.275). Catalysed by acyl phosphate:glycerol-3-phosphate acyltransferase: CJSA_0331.
- Phosphatidylserine => 2-Acyl-sn-glycero-3-phosphoserine. Phosphatidylserine + H2O <=> 2-Acyl-sn-glycero-3-phosphoserine + Fatty acid (R04034, EC 3.1.1.32). Catalysed by phospholipase A1/A2: pldA.
- Phosphatidylethanolamine => 1-Acyl-sn-glycero-3-phosphoethanolamine. Phosphatidylethanolamine + H2O <=> 1-Acyl-sn-glycero-3-phosphoethanolamine + Fatty acid (R02053, EC 3.1.1.4). Catalysed by phospholipase A1/A2: pldA.
- Phosphatidylethanolamine => 2-Acyl-sn-glycero-3-phosphoethanolamine. Phosphatidylethanolamine + H2O <=> 2-Acyl-sn-glycero-3-phosphoethanolamine + Fatty acid (R02054, EC 3.1.1.32). Catalysed by phospholipase A1/A2: pldA.
- 2-Acyl-sn-glycero-3-phosphoethanolamine => Phosphatidylethanolamine. Acyl-[acyl-carrier protein] + 2-Acyl-sn-glycero-3-phosphoethanolamine <=> Acyl-carrier protein + Phosphatidylethanolamine (R04864, EC 2.3.1.40). Catalysed by acyl-[acyl-carrier-protein]-phospholipid O-acyltransferase / long-chain-fatty-acid--[acyl-carrier-protein] ligase: aas (CJSA_0883).
- CDP-diacylglycerol => Phosphatidylglycerophosphate. CDP-diacylglycerol + sn-Glycerol 3-phosphate <=> CMP + Phosphatidylglycerophosphate (R01801, EC 2.7.8.5). Catalysed by CDP-diacylglycerol---glycerol-3-phosphate 3-phosphatidyltransferase: pgsA (CJSA_1009).
- Phosphatidylglycerophosphate => Phosphatidylglycerol. Phosphatidylglycerophosphate + H2O <=> Phosphatidylglycerol + Orthophosphate (R02029, EC 3.1.3.27). Catalysed by phosphatidylglycerophosphatase A: pgpA (CJSA_1522).

Modules complete in this genome:
- Phosphatidylethanolamine (PE) biosynthesis, PA => PS => PE (M00093)
